EMBL GEMs Risungbinella massiliensis GD1: Murein Recycling
Organism: Risungbinella massiliensis GD1
5 reactions and 2 genes.
The model file names no subsystems; reactions are grouped by the subsystem or pathway that their identifiers have in BiGG, VMH, KEGG or MetaCyc, so a group may be only a fragment of its pathway.

reaction | equation | compartment | EC | gene rule | PMID
AGMt2pp: GlcNAc-anhMurNAc transport in via proton symport (periplasm) | N-Acetyl-D-glucosamine(anhydrous)N-Acetylmuramic acid [periplasm] + H+ [periplasm] -> N-Acetyl-D-glucosamine(anhydrous)N-Acetylmuramic acid [cytosol] + H+ [cytosol] | several | - | - | -
AGMH: N-Acetyl-D-glucosamine(anhydrous)N-Acetylmuramyl beta -1,4-N-acetylglucosaminidase | N-Acetyl-D-glucosamine(anhydrous)N-Acetylmuramic acid + H2O -> N-Acetyl-D-glucosamine + 1,6-anhydrous-N-Acetylmuramate | cytosol | - | - | -
ACGAMK: N-acetylglucosamine kinase | N-Acetyl-D-glucosamine + ATP -> N-Acetyl-D-glucosamine 6-phosphate + ADP + H+ | cytosol | 2.7.1.59 | - | -
ANHMK: 1,6-anhydrous-N-Acetylmuramate kinase | 1,6-anhydrous-N-Acetylmuramate + ATP + H2O -> N-acetylmuramate 6-phosphate + ADP + H+ | cytosol | - | WP_044642362.1 | -
LALGP: L-alanyl-gamma-L-glutamate peptidase | L-alanine-L-glutamate + H2O -> L-Alanine + L-Glutamate | cytosol | 3.4.13.18 | WP_044640341.1 | -

Genes: WP_044642362.1, WP_044640341.1